Sulfur metabolism in Escherichia coli 10 0869
Subsystem of AGORA2 Escherichia coli 10 0869, a genome-scale metabolic model of Escherichia coli 10 0869, version 2.01. It holds 12 reactions and 21 genes.

1. S-Alkyl-L-cysteine S-oxide alkyl-sulfenate-lyase (ACOASL)
   S-Alkyl-L-cysteine S-oxide ⇌ 2-aminoacrylic acid + Alkyl sulfenate  (cytosol)
   Genes: WP_001358704.1 or BC20_RS07430

2. thiol-containing-reductant:hydroperoxide oxidoreductase (H2O2OR)
   2 Aryl thiol + Hydroperoxide ⇌ H2O + alcohol + Oxidized thiol-containing reductant (R-S-S-R)  (cytosol)
   Genes: WP_001068682.1 or WP_000152320.1

3. S-Methyl-3-phospho-1-thio-D-glycerate phosphohydrolase (MPTGPH)
   H2O + S-Methyl-3-phospho-1-thio-D-glycerate ⇌ H+ + S-Methyl-1-thio-D-glycerate + phosphate  (cytosol)
   Genes: BC20_RS05800 or WP_000032691.1

4. Sulfoacetaldehyde acetyltransferase (SACALDACT), EC 2.3.3.15
   phosphate + Sulfoacetaldehyde → Acetyl phosphate + H+ + Sulfite  (cytosol)
   Genes: WP_001285914.1 or BC20_RS22865

5. sulfite reductase (NADPH2) (SULRi), EC 1.8.1.2
   5 H+ + 3 NADPH + Sulfite → 3 H2O + Hydrogen sulfide + 3 NADP+  (cytosol)
   Genes: 1005467.3.3405_14.peg or 1005467.3.3406_15.peg

6. Thiosulfate thiol sulfurtransferase (TSULST)
   2 Reduced glutathione + thiosulfate(2-) ⇌ Oxidized glutathione + Hydrogen sulfide + Sulfite  (cytosol)
   Genes: WP_000144581.1

7. Thiosulfate Sulfurtransferase (THSFST), EC 2.8.1.1
   hydrogen cyanide + thiosulfate(2-) ⇌ H+ + Sulfite + thiocyanate  (cytosol)
   Genes: BC20_RS05595

8. Sulfate adenyltransferase (SADT2), EC 2.7.7.4
   ATP + GTP + H2O + sulfate → 5-adenylyl sulfate(2-) + GDP + phosphate + Diphosphate  (cytosol)
   Genes: (BC20_RS08705 or WP_000372111.1) and BC20_RS08710

9. Taurine dioxygenase (TAUDO), EC 1.14.11.17
   2-Oxoglutarate + O2 + Taurine → Aminoacetaldehyde + CO2 + H+ + Sulfite + Succinate  (cytosol)
   Genes: BC20_RS22690

10. FMN-dependent monooxygenase taurine (TFMO2)
   Reduced FMN + O2 + Taurine → Aminoacetaldehyde + FMN + H2O + H+ + Sulfite  (cytosol)
   Genes: BC20_RS19870 or WP_000055981.1

11. AMP,sulfite:thioredoxin-disulfide oxidoreductase(adenosine-5-phosphosulfate-forming) (PAAMOR), EC 1.8.4.10
   H2O + Phosphoadenosine phosphosulfate + Reduced thioredoxin → AMP + 2 H+ + phosphate + Sulfite + Oxidized thioredoxin  (cytosol)
   Genes: BC20_RS08655 and unknown gene

12. Thioredoxin reductase (EC 1.8.1.9) (TRDRr)
   H+ + NADPH + Oxidized thioredoxin ⇌ NADP+ + Reduced thioredoxin  (cytosol)
   Genes: WP_000537418.1 or BC20_RS20095